Reactions with no subsystem in Escherichia coli str. K-12 substr. MG1655
Subsystem of results_no_weight_file (opencobra/cobratoolbox), a genome-scale metabolic model of Escherichia coli str. K-12 substr. MG1655. It holds 1 reaction.

1. E. coli biomass objective function (iAF1260) - core - with 59.81 GAM estimate (Ec_biomass_iAF1260_core_59p81M)
   0.000223 10-Formyltetrahydrofolate [cytosol] + 0.000223 2-Octaprenyl-6-hydroxyphenol [cytosol] + 0.5137 L-Alanine [cytosol] + 0.000223 S-Adenosyl-L-methionine [cytosol] + 0.2958 L-Arginine [cytosol] + 0.2411 L-Asparagine [cytosol] + 0.2411 L-Aspartate [cytosol] + 59.984 ATP [cytosol] + 0.004737 Calcium [cytosol] + 0.004737 Chloride [cytosol] + 0.000576 CoA [cytosol] + 0.003158 Co2+ [cytosol] + 0.1335 CTP [cytosol] + 0.003158 Cu2+ [cytosol] + 0.09158 L-Cysteine [cytosol] + 0.02617 dATP [cytosol] + 0.02702 dCTP [cytosol] + 0.02702 dGTP [cytosol] + 0.02617 dTTP [cytosol] + 0.000223 FAD [cytosol] + 0.007106 Fe2+ [cytosol] + 0.007106 Fe3+ [cytosol] + 0.2632 L-Glutamine [cytosol] + 0.2632 L-Glutamate [cytosol] + 0.6126 Glycine [cytosol] + 0.2151 GTP [cytosol] + 54.462 H2O [cytosol] + 0.09474 L-Histidine [cytosol] + 0.2905 L-Isoleucine [cytosol] + 0.1776 potassium [cytosol] + 0.01945 KDO(2)-lipid IV(A) [extracellular space] + 0.4505 L-Leucine [cytosol] + 0.3432 L-Lysine [cytosol] + 0.1537 L-Methionine [cytosol] + 0.007895 magnesium [cytosol] + 0.000223 5,10-Methylenetetrahydrofolate [cytosol] + 0.003158 Mn2+ [cytosol] + 0.003158 Molybdate [cytosol] + 0.01389 two disacharide linked murein units, pentapeptide crosslinked tetrapeptide (A2pm->D-ala) (middle of chain) [periplasm] + 0.001831 NAD+ [cytosol] + 0.000447 NADP+ [cytosol] + 0.011843 Ammonium [cytosol] + 0.02233 phosphatidylethanolamine (dihexadecanoyl, n-C16:0) [cytosol] + 0.04148 phosphatidylethanolamine (dihexadecanoyl, n-C16:0) [periplasm] + 0.02632 phosphatidylethanolamine (dihexadec-9enoyl, n-C16:1) [cytosol] + 0.04889 phosphatidylethanolamine (dihexadec-9enoyl, n-C16:1) [periplasm] + 0.1759 L-Phenylalanine [cytosol] + 0.000223 Protoheme [cytosol] + 0.2211 L-Proline [cytosol] + 0.000223 Pyridoxal 5'-phosphate [cytosol] + 0.000223 Riboflavin [cytosol] + 0.2158 L-Serine [cytosol] + 0.000223 Siroheme [cytosol] + 0.003948 Sulfate [cytosol] + 0.000223 5,6,7,8-Tetrahydrofolate [cytosol] + 0.000223 Thiamine diphosphate [cytosol] + 0.2537 L-Threonine [cytosol] + 0.05684 L-Tryptophan [cytosol] + 0.1379 L-Tyrosine [cytosol] + 5.5e-05 Undecaprenyl diphosphate [cytosol] + 0.1441 UTP [cytosol] + 0.4232 L-Valine [cytosol] + 0.003158 Zinc [cytosol] -> 59.81 ADP [cytosol] + 59.81 H+ [cytosol] + 59.806 Phosphate [cytosol] + 0.7739 Diphosphate [cytosol]